Butirosin and neomycin biosynthesis in Escherichia coli str. K-12 substr. MG1655
Subsystem of results_no_weight_file (opencobra/cobratoolbox), a genome-scale metabolic model of Escherichia coli str. K-12 substr. MG1655. It holds 69 reactions.
The model file names no subsystems; reactions are grouped by the subsystem or pathway that their identifiers have in BiGG, VMH, KEGG or MetaCyc, so a group may be only a fragment of its pathway.

reaction | equation | compartment | EC | gene rule | PMID
FMNH2:NAD+ oxidoreductase | Reduced FMN + NAD+ ⇌ FMN C17H19N4O9P + H+ + NADH | cytosol | - | - | -
FMNH2:NADP+ oxidoreductase | Reduced FMN + NADP+ ⇌ FMN C17H19N4O9P + H+ + NADPH | cytosol | - | - | -
4-(gamma-L-glutamylamino)butanoyl-[acp],reduced-FMN:oxygen oxidoreductase | Reduced FMN + O2 + gamma-L-Glutamyl-4-aminobutyryl-ACP ⇌ FMN C17H19N4O9P + H2O + gamma-L-Glutamyl-4-amino-2-hydroxybutyryl-ACP | cytosol | - | - | -
4-(gamma-L-glutamylamino)-(S)-2-hydroxybutanoyl-[acp]:ribostamycin 4-(gamma-L-glutamylamino)-(S)-2-hydroxybutanoate transferase | Vistamycin + gamma-L-Glutamyl-4-amino-2-hydroxybutyryl-ACP ⇌ ACP + gamma-L-Glutamyl-butirosin B | cytosol | - | - | -
L-glutamate:[acyl-carrier protein] ligase (ADP-forming) | ACP + ATP C10H12N5O13P3 + glu-L ⇌ ADP C10H12N5O10P2 + Phosphate + gamma-L-Glutamyl-ACP | cytosol | - | - | -
gamma-L-glutamyl-[acp] carboxy-lyase (4-aminobutyryl-[acp]-forming) | gamma-L-Glutamyl-ACP ⇌ CO2 + GABA-ACP | cytosol | - | - | -
L-glutamate:4-aminobutyryl-[acp] ligase (ADP-forming) | ATP C10H12N5O13P3 + glu-L + GABA-ACP ⇌ ADP C10H12N5O10P2 + Phosphate + gamma-L-Glutamyl-4-aminobutyryl-ACP | cytosol | - | - | -
4-glutamyl-(S)-2-hydroxy-4-aminobutanoyl-ribostamycin lyase | gamma-L-Glutamyl-butirosin B ⇌ 5-Oxoproline + Butirosin B | cytosol | - | - | -
R08911 | Butirosin B ⇌ Butirosin A | cytosol | - | - | -
D-glucose-6-phosphate phosphate-lyase(2-deoxy-scyllo-inosose-forming) | g6p ⇌ Phosphate + 2-Deoxyinosose | cytosol | - | - | -
L-glutamine:2-deoxy-scyllo-inosose aminotransferase | L-Glutamine + 2-Deoxyinosose ⇌ 2-Oxoglutaramate + 2-Deoxy-scyllo-inosamine | cytosol | - | - | -
L-glutamine:3-amino-2,3,4-trihydroxycyclohexanone aminotransferase | L-Glutamine + 2-Deoxy-3-keto-scyllo-inosamine ⇌ 2-Oxoglutaramate + 2-Deoxystreptamine | cytosol | - | - | -
L-glutamine:6'-dehydro-6'-oxoparomamine aminotransferase | L-Glutamine + 6'-Dehydro-6'-oxoparomamine ⇌ 2-Oxoglutaramate + Neamine | cytosol | - | - | -
L-glutamine:6'''-deamino-6'''-dehydro-6'''-oxoneomycin-C aminotransferase | L-Glutamine + 6'''-Deamino-6'''-dehydro-6'''-oxoneomycin C ⇌ 2-Oxoglutaramate + Neomycin C | cytosol | - | - | -
R08904 | Neomycin C ⇌ Neomycin B | cytosol | - | - | -
5''-phosphoribostamycin:diphosphate phospho-alpha-D-ribosyltransferase | prpp + Neamine ⇌ Diphosphate + 5''-Phosphoribostamycin | cytosol | - | - | -
5''-phosphoribostamycin phosphatase | H2O + 5''-Phosphoribostamycin ⇌ Phosphate + Vistamycin | cytosol | - | - | -
UDP_N_acetyl_D_glucosamine_ribostamycin_N_acetyl_D_glucosaminyltransferase | UDP-N-acetyl-D-glucosamine + Vistamycin ⇌ UDP C9H11N2O12P2 + 2'''-N-Acetyl-6'''-deamino-6'''-hydroxyneomycin C | cytosol | - | - | -
2'''-N-acetyl-6'''-deamino-6'''-hydroxyneomycin C acetylhydrolase | H2O + 2'''-N-Acetyl-6'''-deamino-6'''-hydroxyneomycin C ⇌ ac + 6'''-Deamino-6'''-hydroxyneomycin C | cytosol | - | - | -
6'''-deamino-6'''-hydroxyneomycin C:oxygen oxidoreductase | O2 + 6'''-Deamino-6'''-hydroxyneomycin C ⇌ h2o2 + 6'''-Deamino-6'''-dehydro-6'''-oxoneomycin C | cytosol | - | - | -
2'-N-acetylparomamine acetylhydrolase | H2O + 2'-N-Acetylparomamine ⇌ ac + Paromamine | cytosol | - | - | -
paromamine 6'-oxidase | O2 + Paromamine ⇌ h2o2 + 6'-Dehydro-6'-oxoparomamine | cytosol | - | - | -
2-deoxystreptamine N-acetyl-D-glucosaminyltransferase | UDP-N-acetyl-D-glucosamine + 2-Deoxystreptamine ⇌ UDP C9H11N2O12P2 + 2'-N-Acetylparomamine | cytosol | - | - | -
FMNH2:NAD+ oxidoreductase | NAD+ + Reduced FMN ⇌ H+ + NADH + FMN C17H19N4O9P | extracellular space | - | - | -
FMNH2:NADP+ oxidoreductase | Reduced FMN + NADP+ ⇌ H+ + FMN C17H19N4O9P + NADPH | extracellular space | - | - | -
4-(gamma-L-glutamylamino)butanoyl-[acp],reduced-FMN:oxygen oxidoreductase | O2 + Reduced FMN + gamma-L-Glutamyl-4-aminobutyryl-ACP ⇌ H2O + FMN C17H19N4O9P + gamma-L-Glutamyl-4-amino-2-hydroxybutyryl-ACP | extracellular space | - | - | -
4-(gamma-L-glutamylamino)-(S)-2-hydroxybutanoyl-[acp]:ribostamycin 4-(gamma-L-glutamylamino)-(S)-2-hydroxybutanoate transferase | Vistamycin + gamma-L-Glutamyl-4-amino-2-hydroxybutyryl-ACP ⇌ ACP + gamma-L-Glutamyl-butirosin B | extracellular space | - | - | -
L-glutamate:[acyl-carrier protein] ligase (ADP-forming) | glu-L + ATP C10H12N5O13P3 + ACP ⇌ Phosphate + ADP C10H12N5O10P2 + gamma-L-Glutamyl-ACP | extracellular space | - | - | -
gamma-L-glutamyl-[acp] carboxy-lyase (4-aminobutyryl-[acp]-forming) | gamma-L-Glutamyl-ACP ⇌ CO2 + GABA-ACP | extracellular space | - | - | -
L-glutamate:4-aminobutyryl-[acp] ligase (ADP-forming) | glu-L + ATP C10H12N5O13P3 + GABA-ACP ⇌ Phosphate + ADP C10H12N5O10P2 + gamma-L-Glutamyl-4-aminobutyryl-ACP | extracellular space | - | - | -
4-glutamyl-(S)-2-hydroxy-4-aminobutanoyl-ribostamycin lyase | gamma-L-Glutamyl-butirosin B ⇌ 5-Oxoproline + Butirosin B | extracellular space | - | - | -
R08911 | Butirosin B ⇌ Butirosin A | extracellular space | - | - | -
D-glucose-6-phosphate phosphate-lyase(2-deoxy-scyllo-inosose-forming) | g6p ⇌ Phosphate + 2-Deoxyinosose | extracellular space | - | - | -
L-glutamine:2-deoxy-scyllo-inosose aminotransferase | L-Glutamine + 2-Deoxyinosose ⇌ 2-Oxoglutaramate + 2-Deoxy-scyllo-inosamine | extracellular space | - | - | -
L-glutamine:3-amino-2,3,4-trihydroxycyclohexanone aminotransferase | L-Glutamine + 2-Deoxy-3-keto-scyllo-inosamine ⇌ 2-Oxoglutaramate + 2-Deoxystreptamine | extracellular space | - | - | -
L-glutamine:6'-dehydro-6'-oxoparomamine aminotransferase | L-Glutamine + 6'-Dehydro-6'-oxoparomamine ⇌ 2-Oxoglutaramate + Neamine | extracellular space | - | - | -
L-glutamine:6'''-deamino-6'''-dehydro-6'''-oxoneomycin-C aminotransferase | L-Glutamine + 6'''-Deamino-6'''-dehydro-6'''-oxoneomycin C ⇌ 2-Oxoglutaramate + Neomycin C | extracellular space | - | - | -
R08904 | Neomycin C ⇌ Neomycin B | extracellular space | - | - | -
5''-phosphoribostamycin:diphosphate phospho-alpha-D-ribosyltransferase | prpp + Neamine ⇌ Diphosphate + 5''-Phosphoribostamycin | extracellular space | - | - | -
5''-phosphoribostamycin phosphatase | H2O + 5''-Phosphoribostamycin ⇌ Phosphate + Vistamycin | extracellular space | - | - | -
UDP_N_acetyl_D_glucosamine_ribostamycin_N_acetyl_D_glucosaminyltransferase | UDP-N-acetyl-D-glucosamine + Vistamycin ⇌ UDP C9H11N2O12P2 + 2'''-N-Acetyl-6'''-deamino-6'''-hydroxyneomycin C | extracellular space | - | - | -
2'''-N-acetyl-6'''-deamino-6'''-hydroxyneomycin C acetylhydrolase | H2O + 2'''-N-Acetyl-6'''-deamino-6'''-hydroxyneomycin C ⇌ ac + 6'''-Deamino-6'''-hydroxyneomycin C | extracellular space | - | - | -
6'''-deamino-6'''-hydroxyneomycin C:oxygen oxidoreductase | O2 + 6'''-Deamino-6'''-hydroxyneomycin C ⇌ h2o2 + 6'''-Deamino-6'''-dehydro-6'''-oxoneomycin C | extracellular space | - | - | -
2'-N-acetylparomamine acetylhydrolase | H2O + 2'-N-Acetylparomamine ⇌ ac + Paromamine | extracellular space | - | - | -
paromamine 6'-oxidase | O2 + Paromamine ⇌ h2o2 + 6'-Dehydro-6'-oxoparomamine | extracellular space | - | - | -
2-deoxystreptamine N-acetyl-D-glucosaminyltransferase | UDP-N-acetyl-D-glucosamine + 2-Deoxystreptamine ⇌ UDP C9H11N2O12P2 + 2'-N-Acetylparomamine | extracellular space | - | - | -
FMNH2:NAD+ oxidoreductase | NAD+ + Reduced FMN ⇌ H+ + NADH + FMN C17H19N4O9P | periplasm | - | - | -
FMNH2:NADP+ oxidoreductase | Reduced FMN + NADP+ ⇌ H+ + FMN C17H19N4O9P + NADPH | periplasm | - | - | -
4-(gamma-L-glutamylamino)butanoyl-[acp],reduced-FMN:oxygen oxidoreductase | O2 + Reduced FMN + gamma-L-Glutamyl-4-aminobutyryl-ACP ⇌ H2O + FMN C17H19N4O9P + gamma-L-Glutamyl-4-amino-2-hydroxybutyryl-ACP | periplasm | - | - | -
4-(gamma-L-glutamylamino)-(S)-2-hydroxybutanoyl-[acp]:ribostamycin 4-(gamma-L-glutamylamino)-(S)-2-hydroxybutanoate transferase | Vistamycin + gamma-L-Glutamyl-4-amino-2-hydroxybutyryl-ACP ⇌ ACP + gamma-L-Glutamyl-butirosin B | periplasm | - | - | -
L-glutamate:[acyl-carrier protein] ligase (ADP-forming) | glu-L + ATP C10H12N5O13P3 + ACP ⇌ Phosphate + ADP C10H12N5O10P2 + gamma-L-Glutamyl-ACP | periplasm | - | - | -
gamma-L-glutamyl-[acp] carboxy-lyase (4-aminobutyryl-[acp]-forming) | gamma-L-Glutamyl-ACP ⇌ CO2 + GABA-ACP | periplasm | - | - | -
L-glutamate:4-aminobutyryl-[acp] ligase (ADP-forming) | glu-L + ATP C10H12N5O13P3 + GABA-ACP ⇌ Phosphate + ADP C10H12N5O10P2 + gamma-L-Glutamyl-4-aminobutyryl-ACP | periplasm | - | - | -
4-glutamyl-(S)-2-hydroxy-4-aminobutanoyl-ribostamycin lyase | gamma-L-Glutamyl-butirosin B ⇌ 5-Oxoproline + Butirosin B | periplasm | - | - | -
R08911 | Butirosin B ⇌ Butirosin A | periplasm | - | - | -
D-glucose-6-phosphate phosphate-lyase(2-deoxy-scyllo-inosose-forming) | g6p ⇌ Phosphate + 2-Deoxyinosose | periplasm | - | - | -
L-glutamine:2-deoxy-scyllo-inosose aminotransferase | L-Glutamine + 2-Deoxyinosose ⇌ 2-Oxoglutaramate + 2-Deoxy-scyllo-inosamine | periplasm | - | - | -
L-glutamine:3-amino-2,3,4-trihydroxycyclohexanone aminotransferase | L-Glutamine + 2-Deoxy-3-keto-scyllo-inosamine ⇌ 2-Oxoglutaramate + 2-Deoxystreptamine | periplasm | - | - | -
L-glutamine:6'-dehydro-6'-oxoparomamine aminotransferase | L-Glutamine + 6'-Dehydro-6'-oxoparomamine ⇌ 2-Oxoglutaramate + Neamine | periplasm | - | - | -
L-glutamine:6'''-deamino-6'''-dehydro-6'''-oxoneomycin-C aminotransferase | L-Glutamine + 6'''-Deamino-6'''-dehydro-6'''-oxoneomycin C ⇌ 2-Oxoglutaramate + Neomycin C | periplasm | - | - | -
R08904 | Neomycin C ⇌ Neomycin B | periplasm | - | - | -
5''-phosphoribostamycin:diphosphate phospho-alpha-D-ribosyltransferase | prpp + Neamine ⇌ Diphosphate + 5''-Phosphoribostamycin | periplasm | - | - | -
5''-phosphoribostamycin phosphatase | H2O + 5''-Phosphoribostamycin ⇌ Phosphate + Vistamycin | periplasm | - | - | -
UDP_N_acetyl_D_glucosamine_ribostamycin_N_acetyl_D_glucosaminyltransferase | UDP-N-acetyl-D-glucosamine + Vistamycin ⇌ UDP C9H11N2O12P2 + 2'''-N-Acetyl-6'''-deamino-6'''-hydroxyneomycin C | periplasm | - | - | -
2'''-N-acetyl-6'''-deamino-6'''-hydroxyneomycin C acetylhydrolase | H2O + 2'''-N-Acetyl-6'''-deamino-6'''-hydroxyneomycin C ⇌ ac + 6'''-Deamino-6'''-hydroxyneomycin C | periplasm | - | - | -
6'''-deamino-6'''-hydroxyneomycin C:oxygen oxidoreductase | O2 + 6'''-Deamino-6'''-hydroxyneomycin C ⇌ h2o2 + 6'''-Deamino-6'''-dehydro-6'''-oxoneomycin C | periplasm | - | - | -
2'-N-acetylparomamine acetylhydrolase | H2O + 2'-N-Acetylparomamine ⇌ ac + Paromamine | periplasm | - | - | -
paromamine 6'-oxidase | O2 + Paromamine ⇌ h2o2 + 6'-Dehydro-6'-oxoparomamine | periplasm | - | - | -
2-deoxystreptamine N-acetyl-D-glucosaminyltransferase | UDP-N-acetyl-D-glucosamine + 2-Deoxystreptamine ⇌ UDP C9H11N2O12P2 + 2'-N-Acetylparomamine | periplasm | - | - | -